Fructose and mannose metabolism in Staphylococcus aureus M1510
Subsystem of AGORA2 Staphylococcus aureus M1510, a genome-scale metabolic model of Staphylococcus aureus M1510, version 2.01. It holds 6 reactions and 6 genes.

reaction | equation | compartment | EC | gene rule | PMID
FBA2: D-Fructose 1-Phosphate D-Glyceraldehyde-3-Phosphate-Lyase | D-Fructose 1-phosphate ⇌ Dihydroxyacetone phosphate + D-Glyceraldehyde | cytosol | 4.1.2.13 | WWS_RS14800 | -
HEX4: Hexokinase (D-Mannose:ATP) | ATP + D-Mannose → ADP + H+ + D-Mannose 6-phosphate | cytosol | 2.7.1.1, 2.7.1.7 | - | -
MAN6PI: Mannose-6-Phosphate Isomerase | D-Mannose 6-phosphate ⇌ D-Fructose 6-phosphate | cytosol | 5.3.1.8 | WWS_RS17320 or WWS_RS14890 | -
M1PD: mannitol-1-phosphate 5-dehydrogenase | D-Mannitol 1-phosphate + NAD+ ⇌ D-Fructose 6-phosphate + H+ + NADH | cytosol | 1.1.1.17 | WWS_RS14945 | -
PMANM: Phosphomannomutase | D-Mannose 1-phosphate ⇌ D-Mannose 6-phosphate | cytosol | 5.4.2.8 | WWS_RS16570 | -
HEX7: Hexokinase (D-Fructose:ATP) | ATP + D-Fructose → ADP + D-Fructose 6-phosphate + H+ | cytosol | 2.7.1.1, 2.7.1.4 | WWS_RS14350 | -